Chlorocyclohexane and chlorobenzene degradation - Corynebacterium glutamicum ATCC 13032 (Kyowa Hakko)
KEGG pathway cgl00361
Organism: Corynebacterium glutamicum ATCC 13032 (Kyowa Hakko) (Prokaryotes > Bacteria > Actinomycetota > Corynebacterium)
Genes are placed on KEGG's reference pathway by orthology. The organism may not use every step.
Class: Metabolism > Xenobiotics biodegradation and metabolism

Reactions:
2-Chloromaleylacetate => 2-Maleylacetate. 2-Chloromaleylacetate + NADH <=> 2-Maleylacetate + NAD+ + Cl- (R05355, EC 1.3.1.32). Catalysed by maleylacetate reductase: Cgl1159, Cgl3057.
Benzene-1,2,4-triol => 2-Maleylacetate. Benzene-1,2,4-triol + Oxygen <=> 2-Maleylacetate (R03891, EC 1.13.11.37). Catalysed by hydroxyquinol 1,2-dioxygenase: Cgl1160, Cgl3056.
2,5-Dichloro-4-oxohex-2-enedioate => 2-Chloro-3-oxoadipate. 2,5-Dichloro-4-oxohex-2-enedioate + 2 NADH + 2 H+ <=> 2-Chloro-3-oxoadipate + Hydrochloric acid + 2 NAD+ (R06848, EC 1.3.1.32). Catalysed by maleylacetate reductase: Cgl1159, Cgl3057.
4-Chlorocatechol => 3-Chloro-cis,cis-muconate. 4-Chlorocatechol + Oxygen <=> 3-Chloro-cis,cis-muconate (R04258, EC 1.13.11.1). Catalysed by catechol 1,2-dioxygenase: Cgl2402.
3-Chloro-cis,cis-muconate => Protoanemonin. 3-Chloro-cis,cis-muconate <=> Protoanemonin + Hydrochloric acid + CO2 (R05390, EC 5.5.1.1). Catalysed by muconate cycloisomerase: Cgl2401.
4-Chlorocatechol => 5-Chloro-2-hydroxymuconic semialdehyde. 4-Chlorocatechol + Oxygen <=> 5-Chloro-2-hydroxymuconic semialdehyde (R05406, EC 1.13.11.2). Catalysed by catechol 2,3-dioxygenase: Cgl2088.
Tetrachlorocatechol => Tetrachloro-cis,cis-muconate. Tetrachlorocatechol + Oxygen <=> Tetrachloro-cis,cis-muconate (R09134, EC 1.13.11.1). Catalysed by catechol 1,2-dioxygenase: Cgl2402.
2,3,5-Trichloromaleylacetate => 2,4-Dichloro-3-oxoadipate. 2,3,5-Trichloromaleylacetate + 2 NADH + 2 H+ <=> 2,4-Dichloro-3-oxoadipate + 2 NAD+ + Hydrochloric acid (R09137, EC 1.3.1.32). Catalysed by maleylacetate reductase: Cgl1159, Cgl3057.
2,3,5-Trichloromaleylacetate => 2,4-Dichloro-3-oxoadipate. 2,3,5-Trichloromaleylacetate + 2 NADPH + 2 H+ <=> 2,4-Dichloro-3-oxoadipate + 2 NADP+ + Hydrochloric acid (R09138, EC 1.3.1.32). Catalysed by maleylacetate reductase: Cgl1159, Cgl3057.
